One subsystem of 749551.3 (emmamglass/ProbioticsAndWomensHealth), a genome-scale metabolic model of Centipeda artemidis F0399: 6 reactions and 9 genes.
The model file names no subsystems; reactions are grouped by the subsystem or pathway that their identifiers have in BiGG, VMH, KEGG or MetaCyc, so a group may be only a fragment of its pathway.
Gene identifiers with a prefix, such as nae:BHE16_04700, appear to be sequence matches in KEGG and can belong to other species.

1. Myo-Inositol-1(Or 4)-Monophosphatase, EC 3.1.3.25
   Inositol 3-phosphate + H2O → Phosphate + L-Inositol  (cytosol)
   Genes: nae:BHE16_04700

2. Hexokinase, EC 2.7.1.1, 2.7.1.2
   ATP + D-Glucose ⇌ D-glucose-6-phosphate + ADP + H+  (cytosol)
   Genes: rgu:A4W93_04245 or byi:BYI23_A007240 or selt:BCS37_02465 or selt:BCS37_09445

3. Dttp:Alpha-D-Glucose-1-Phosphate Thymidylyltransferase, EC 2.7.7.24
   Glucose-1-phosphate + TTP ⇌ PPi + dTDPglucose  (cytosol)
   Genes: selo:AXE86_09545

4. Dtdp-Glucose 4,6-Dehydratase, EC 4.2.1.46
   dTDPglucose → dTDP-4-oxo-6-deoxy-D-glucose + H2O  (cytosol)
   Genes: sele:ADJ74_08330

5. dTDP-4-dehydro-6-deoxy-D-glucose 3,5-epimerase, EC 5.1.3.13
   dTDP-4-oxo-6-deoxy-D-glucose ⇌ dTDP-4-oxo-L-rhamnose  (cytosol)
   Genes: sele:ADJ74_00740

6. Dtdp-4-Dehydrorhamnose Reductase, EC 1.1.1.133
   NADPH + H+ + dTDP-4-oxo-L-rhamnose ⇌ dTDP-rhamnose + NADP  (cytosol)
   Genes: sele:ADJ74_02720

Subsystem: Streptomycin biosynthesis